A KEGG organism pathway
Organism: Methanococcus maripaludis OS7 (Prokaryotes > Archaea > Methanobacteriota > Methanococcus) (part 2 of 2)
Genes are placed on KEGG's reference pathway by orthology. The organism may not use every step.

## Reaction sequence 10 (genes listed for only part of it)
(6) D-Fructose 1,6-bisphosphate <=> D-Fructose 6-phosphate. D-Fructose 1,6-bisphosphate + H2O <=> D-Fructose 6-phosphate + Orthophosphate (R00762, EC 3.1.3.11). Catalysed by fructose 1,6-bisphosphate aldolase/phosphatase: fbpA.
(7) D-Fructose 6-phosphate + D-Glyceraldehyde 3-phosphate <=> D-Erythrose 4-phosphate + D-Xylulose 5-phosphate. Reaction R01067 (MMOS7_12210, MMOS7_12230), as in step 1 of reaction sequence 6.
(8) D-Erythrose 4-phosphate + Glycerone phosphate <=> Sedoheptulose 1,7-bisphosphate. Reaction R01829. No gene is listed for this step.
(9) From the product of step 7: D-Erythrose 4-phosphate + D-Fructose 6-phosphate <=> Sedoheptulose 7-phosphate + D-Glyceraldehyde 3-phosphate. Reaction R08575 (tal), as in step 2 of reaction sequence 6.
(10) From the product of step 8: Sedoheptulose 1,7-bisphosphate <=> Sedoheptulose 7-phosphate. Reaction R01845. No gene is listed for this step.
(11) Sedoheptulose 7-phosphate + D-Glyceraldehyde 3-phosphate <=> D-Ribose 5-phosphate + D-Xylulose 5-phosphate. Reaction R01641 (MMOS7_12210, MMOS7_12230), as in step 3 of reaction sequence 6.
(12) D-Ribose 5-phosphate <=> D-Ribulose 5-phosphate. Reaction R01056 (rpiA), as in step 5 of reaction sequence 6.
(13) From the product of step 11: D-Xylulose 5-phosphate <=> D-Ribulose 5-phosphate. Reaction R01529 (rpe), as in step 4 of reaction sequence 6.
(14) D-Ribulose 5-phosphate <=> D-Ribulose 1,5-bisphosphate. Reaction R01523. No gene is listed for this step.

## Reaction sequence 11 (genes listed for only part of it)
(1) beta-D-Glucose 6-phosphate <=> D-Glucono-1,5-lactone 6-phosphate. Reaction R02736 or R10907. No gene is listed for this step.
(2) D-Glucono-1,5-lactone 6-phosphate <=> 6-Phospho-D-gluconate. Reaction R02035. No gene is listed for this step.
(3) 6-Phospho-D-gluconate <=> D-Ribulose 5-phosphate. Reaction R01528 or R10221. No gene is listed for this step.
(4) D-Ribulose 5-phosphate <=> D-Xylulose 5-phosphate. Reaction R01529 (rpe), as in step 4 of reaction sequence 6.
(5) From the product of step 3: D-Ribulose 5-phosphate <=> D-Ribose 5-phosphate. Reaction R01056 (rpiA), as in step 5 of reaction sequence 6.
(6) D-Ribose 5-phosphate + D-Xylulose 5-phosphate <=> Sedoheptulose 7-phosphate + D-Glyceraldehyde 3-phosphate. Reaction R01641 (MMOS7_12210, MMOS7_12230), as in step 3 of reaction sequence 6.
(7) Sedoheptulose 7-phosphate + D-Glyceraldehyde 3-phosphate <=> D-Erythrose 4-phosphate + D-Fructose 6-phosphate. Reaction R08575 (tal), as in step 2 of reaction sequence 6.
(8) D-Erythrose 4-phosphate + D-Xylulose 5-phosphate <=> D-Fructose 6-phosphate + D-Glyceraldehyde 3-phosphate. Reaction R01067 (MMOS7_12210, MMOS7_12230), as in step 1 of reaction sequence 6.
(9) D-Fructose 6-phosphate <=> alpha-D-Glucose 6-phosphate. alpha-D-Glucose 6-phosphate <=> D-Fructose 6-phosphate (R13199, EC 5.3.1.9). Catalysed by glucose-6-phosphate isomerase: pgi (MMOS7_14020).
(10) alpha-D-Glucose 6-phosphate <=> beta-D-Glucose 6-phosphate (R02739, EC 5.3.1.9). Catalysed by glucose-6-phosphate isomerase: pgi.

## Reaction sequence 12 (genes listed for only part of it)
(1) Sirohydrochlorin <=> Nickel-sirohydrochlorin. Sirohydrochlorin + Nickel(2+) <=> Nickel-sirohydrochlorin + 2 H+ (R11626, EC 4.99.1.11). Catalysed by sirohydrochlorin cobalto/nickelchelatase: cbiX (MMOS7_01950).
(2) Nickel-sirohydrochlorin <=> Nickel-sirohydrochlorin a,c-diamide. Reaction R11627. No gene is listed for this step.
(3) Nickel-sirohydrochlorin a,c-diamide <=> 15,17(3)-Seco-F430-17(3)-acid. ATP + Nickel-sirohydrochlorin a,c-diamide + 3 Reduced acceptor + H2O <=> ADP + Orthophosphate + 15,17(3)-Seco-F430-17(3)-acid + 3 Acceptor (R11628, EC 6.3.3.7). Catalysed by Ni-sirohydrochlorin a,c-diamide reductive cyclase subunit CfbD: MMOS7_04440.
(4) 15,17(3)-Seco-F430-17(3)-acid <=> Coenzyme F430. 15,17(3)-Seco-F430-17(3)-acid + ATP <=> Coenzyme F430 + ADP + Orthophosphate (R11629, EC 6.4.1.9). Catalysed by coenzyme F430 synthetase: MMOS7_02040.

## Further reactions
* Acetoacetyl-CoA <=> Acetyl-CoA. 2 Acetyl-CoA <=> CoA + Acetoacetyl-CoA (R00238, EC 2.3.1.9). Catalysed by acetyl-CoA C-acetyltransferase: MMOS7_13200.
* 2-Hydroxymuconate <=> gamma-Oxalocrotonate (R03966, EC 5.3.2.6). Catalysed by 4-oxalocrotonate tautomerase: MMOS7_09880.
* 2-Hydroxy-5-methyl-cis,cis-muconate <=> 2-Oxo-5-methyl-cis-muconate (R05389, EC 5.3.2.6). Catalysed by 4-oxalocrotonate tautomerase: MMOS7_09880.
* Pyruvate <=> Phosphoenolpyruvate. ATP + Pyruvate + H2O <=> AMP + Phosphoenolpyruvate + Orthophosphate (R00199, EC 2.7.9.2). Catalysed by pyruvate, water dikinase: ppsA (MMOS7_12010).
* Hydroxypyruvate <=> D-Glycerate. D-Glycerate + NAD+ <=> Hydroxypyruvate + NADH + H+ (R01388, EC 1.1.1.29). Catalysed by glycerate dehydrogenase: MMOS7_09440.
* 2-Phospho-D-glycerate <=> Phosphoenolpyruvate. 2-Phospho-D-glycerate <=> Phosphoenolpyruvate + H2O (R00658, EC 4.2.1.11). Catalysed by enolase 1/2/3: eno (MMOS7_04110).
* Phenylacetic acid <=> Phenylacetyl-CoA. ATP + Phenylacetic acid + CoA <=> AMP + Diphosphate + Phenylacetyl-CoA (R02539, EC 6.2.1.30). Catalysed by phenylacetate-CoA ligase: phaE (MMOS7_01910), paaK (MMOS7_03480), paaK (MMOS7_07610).
* Acetyl-CoA + Tetrahydrofolate <=> CO + 5-Methyltetrahydrofolate. Tetrahydrofolate + Acetyl-CoA <=> 5-Methyltetrahydrofolate + CoA + CO (R10243, EC 2.1.1.258, 2.3.1.169). Catalysed by acetyl-CoA decarbonylase/synthase, CODH/ACS complex subunit delta: cdhD; acetyl-CoA decarbonylase/synthase, CODH/ACS complex subunit gamma: cdhE.
* L-Aspartate <=> 4-Phospho-L-aspartate. ATP + L-Aspartate <=> ADP + 4-Phospho-L-aspartate (R00480, EC 2.7.2.4). Catalysed by aspartate kinase: MMOS7_11110.
* 4-Phospho-L-aspartate <=> L-Aspartate 4-semialdehyde. L-Aspartate 4-semialdehyde + Orthophosphate + NADP+ <=> 4-Phospho-L-aspartate + NADPH + H+ (R02291, EC 1.2.1.11). Catalysed by aspartate-semialdehyde dehydrogenase: asd (MMOS7_14960).
* Dimethylamine <=> 2-(Methylthio)ethanesulfonate. Dimethylamine + Coenzyme M <=> 2-(Methylthio)ethanesulfonate + Methylamine (R09999, EC 2.1.1.247, 2.1.1.249). Catalysed by dimethylamine corrinoid protein: mtbC (MMOS7_08930).
* 3'-Phosphoadenylyl sulfate <=> Sulfite. Thioredoxin + 3'-Phosphoadenylyl sulfate <=> Thioredoxin disulfide + Sulfite + Adenosine 3',5'-bisphosphate (R02021, EC 1.8.4.8). Catalysed by phosphoadenosine phosphosulfate reductase: MMOS7_10170.
* Acetate <=> Acetyl-CoA. ATP + Acetate + CoA <=> ADP + Acetyl-CoA + Orthophosphate (R00229, EC 6.2.1.13). Catalysed by acetate---CoA ligase (ADP-forming): acd (MMOS7_02860).
* Acetylene <=> Ethylene. Acetylene + Reduced ferredoxin + 2 H+ + ATP + H2O <=> Ethylene + Oxidized ferredoxin + ADP + Orthophosphate (R05496, EC 1.18.6.1). Catalysed by nitrogenase molybdenum-iron protein alpha chain: nifD (MMOS7_09270); nitrogenase iron protein NifH: nifH (MMOS7_01780), nifH (MMOS7_09240); nitrogenase molybdenum-iron protein beta chain: nifK (MMOS7_09280).
* Glycolate <=> Glyoxylate. Glycolate + NAD+ <=> Glyoxylate + NADH + H+ (R00717, EC 1.1.1.29). Catalysed by glycerate dehydrogenase: MMOS7_09440.
* Pyruvate <=> Phosphoenolpyruvate. ATP + Pyruvate <=> ADP + Phosphoenolpyruvate (R00200, EC 2.7.1.40). Catalysed by pyruvate kinase: pyk (MMOS7_17180).
* Phosphoenolpyruvate <=> Enolpyruvoyl-2-diphospho-5'-guanosine. Phosphoenolpyruvate + GTP <=> Enolpyruvoyl-2-diphospho-5'-guanosine + Diphosphate (R12646, EC 2.7.7.105). Catalysed by 2-phospho-L-lactate/phosphoenolpyruvate guanylyltransferase: MMOS7_01480.
* Enolpyruvoyl-2-diphospho-5'-guanosine + 7,8-Didemethyl-8-hydroxy-5-deazariboflavin <=> Dehydro coenzyme F420-0. Enolpyruvoyl-2-diphospho-5'-guanosine + 7,8-Didemethyl-8-hydroxy-5-deazariboflavin <=> GMP + Dehydro coenzyme F420-0 (R12648, EC 2.7.8.28). Catalysed by LPPG:FO 2-phospho-L-lactate transferase: cofD.
* Pyruvate <=> Acetyl-CoA. Pyruvate + CoA + NAD+ <=> Acetyl-CoA + CO2 + NADH + H+ (R00209, EC 1.2.1.104). Catalysed by dihydrolipoyl dehydrogenase: MMOS7_14360.
* 2-Oxoglutarate <=> Succinyl-CoA. 2-Oxoglutarate + CoA + NAD+ <=> Succinyl-CoA + CO2 + NADH + H+ (R08549, EC 1.2.1.105). Catalysed by dihydrolipoyl dehydrogenase: MMOS7_14360.
* L-Glutamate <=> L-Glutamyl-tRNA(Glu). tRNA(Glu) + L-Glutamate + ATP <=> L-Glutamyl-tRNA(Glu) + Diphosphate + AMP (R05578, EC 6.1.1.17). Catalysed by glutamyl-tRNA synthetase: gltX (MMOS7_11050).
* L-Glutamyl-tRNA(Glu) <=> (S)-4-Amino-5-oxopentanoate. L-Glutamyl-tRNA(Glu) + NADPH + H+ <=> (S)-4-Amino-5-oxopentanoate + tRNA(Glu) + NADP+ (R04109, EC 1.2.1.70). Catalysed by glutamyl-tRNA reductase: hemA (MMOS7_01180).
* (S)-4-Amino-5-oxopentanoate <=> 5-Aminolevulinate. 5-Aminolevulinate <=> (S)-4-Amino-5-oxopentanoate (R02272, EC 5.4.3.8). Catalysed by glutamate-1-semialdehyde 2,1-aminomutase: hemL (MMOS7_02570).
* 5-Aminolevulinate <=> Porphobilinogen. 2 5-Aminolevulinate <=> Porphobilinogen + 2 H2O (R00036, EC 4.2.1.24). Catalysed by porphobilinogen synthase: hemB (MMOS7_13650).
* Porphobilinogen <=> Hydroxymethylbilane. 4 Porphobilinogen + H2O <=> Hydroxymethylbilane + 4 Ammonia (R00084, EC 2.5.1.61). Catalysed by hydroxymethylbilane synthase: hemC (MMOS7_09460).
* Hydroxymethylbilane <=> Uroporphyrinogen III. Hydroxymethylbilane <=> Uroporphyrinogen III + H2O (R03165, EC 4.2.1.75). Catalysed by uroporphyrinogen-III synthase: hemD (MMOS7_04090).
* Uroporphyrinogen III <=> Precorrin 2. 2 S-Adenosyl-L-methionine + Uroporphyrinogen III <=> 2 S-Adenosyl-L-homocysteine + Precorrin 2 (R03194, EC 2.1.1.107). Catalysed by uroporphyrin-III C-methyltransferase: cobA (MMOS7_10580).
* 3-Phospho-D-glycerate <=> 3-Phosphonooxypyruvate. 3-Phospho-D-glycerate + NAD+ <=> 3-Phosphonooxypyruvate + NADH + H+ (R01513, EC 1.1.1.95). Catalysed by D-3-phosphoglycerate dehydrogenase / 2-oxoglutarate reductase: serA (MMOS7_17000).
* D-Glyceraldehyde 3-phosphate <=> 3-Phospho-D-glycerate. D-Glyceraldehyde 3-phosphate + H2O + 2 Oxidized ferredoxin <=> 3-Phospho-D-glycerate + 2 H+ + 2 Reduced ferredoxin (R07159, EC 1.2.7.6). Catalysed by glyceraldehyde-3-phosphate dehydrogenase (ferredoxin): gor (MMOS7_10210).
* D-Fructose 6-phosphate <=> D-Fructose 1,6-bisphosphate. ADP + D-Fructose 6-phosphate <=> AMP + D-Fructose 1,6-bisphosphate (R05805, EC 2.7.1.146). Catalysed by ADP-dependent phosphofructokinase/glucokinase: pfkC (MMOS7_14030).
* D-Ribose 5-phosphate <=> 5-Phospho-alpha-D-ribose 1-diphosphate. ATP + D-Ribose 5-phosphate <=> AMP + 5-Phospho-alpha-D-ribose 1-diphosphate (R01049, EC 2.7.6.1). Catalysed by ribose-phosphate pyrophosphokinase: prs (MMOS7_04250).
* 2-Phospho-D-glycerate <=> 3-Phospho-D-glycerate (R01518, EC 5.4.2.12). Catalysed by 2,3-bisphosphoglycerate-independent phosphoglycerate mutase: apgM (MMOS7_01420), MMOS7_06420, apgM (MMOS7_15460).
* alpha-D-Glucose 6-phosphate <=> beta-D-Fructose 6-phosphate (R02740, EC 5.3.1.9). Catalysed by glucose-6-phosphate isomerase: pgi.
* 4-Hydroxybenzoate <=> Phenol. 4-Hydroxybenzoate <=> Phenol + CO2 (R01238, EC 4.1.1.61). Catalysed by flavin prenyltransferase: MMOS7_16630.
* Formate <=> CO2. Formate + Coenzyme F420 <=> CO2 + Reduced coenzyme F420 (R10797, EC 1.17.98.3). Catalysed by formate dehydrogenase (coenzyme F420) beta subunit: fdhB; formate dehydrogenase (coenzyme F420) alpha subunit: fdhA.
* Formylmethanofuran <=> Formate. Formylmethanofuran + H2O <=> Formate + Methanofuran (R08060, EC 1.2.7.12). Catalysed by formylmethanofuran dehydrogenase subunit A: fmdA, fwdA; formylmethanofuran dehydrogenase subunit B: fmdB, fwdB; formylmethanofuran dehydrogenase subunit C: fmdC, fwdC; formylmethanofuran dehydrogenase subunit D: fwdD; 4Fe-4S ferredoxin: fwdE; 4Fe-4S ferredoxin: fwdF; 4Fe-4S ferredoxin: fwdG; formylmethanofuran dehydrogenase subunit E: fmdE, MMOS7_10570.
* Links Coenzyme M + 5-Methyl-H4SPT and 2-(Methylthio)ethanesulfonate + Tetrahydrosarcinapterin. 5-Methyl-H4SPT + Coenzyme M + 2 Sodium cation(side 1) <=> Tetrahydrosarcinapterin + 2-(Methylthio)ethanesulfonate + 2 Sodium cation(side 2) (R12291, EC 7.2.1.4). Catalysed by tetrahydromethanopterin S-methyltransferase subunit A: mtrA; tetrahydromethanopterin S-methyltransferase subunit B: mtrB; tetrahydromethanopterin S-methyltransferase subunit C: mtrC; tetrahydromethanopterin S-methyltransferase subunit D: mtrD; tetrahydromethanopterin S-methyltransferase subunit E: mtrE; tetrahydromethanopterin S-methyltransferase subunit G: mtrG; tetrahydromethanopterin S-methyltransferase subunit H: mtrH.
* Methylamine <=> N-Methyl-L-glutamate. Methylamine + L-Glutamate <=> Ammonia + N-Methyl-L-glutamate (R01586, EC 2.1.1.21). Catalysed by methylamine---glutamate N-methyltransferase subunit C: MMOS7_05370.
* Coenzyme F420 <=> Reduced coenzyme F420. Coenzyme F420 + Hydrogen <=> Reduced coenzyme F420 (R03025, EC 1.12.98.1). Catalysed by coenzyme F420 hydrogenase subunit alpha: frhA (MMOS7_08830), fruA (MMOS7_14870); coenzyme F420 hydrogenase subunit beta: MMOS7_01110, frhB (MMOS7_08800), frhB (MMOS7_14900); coenzyme F420 hydrogenase subunit delta: frhD (MMOS7_08820), MMOS7_14410, frhD (MMOS7_14880); coenzyme F420 hydrogenase subunit gamma: frhG (MMOS7_08810), frhG (MMOS7_14890).
* Coenzyme F420 <=> Coenzyme F420-3. ATP + Coenzyme F420 + L-Glutamate <=> ADP + Coenzyme F420-3 + Orthophosphate (R09401, EC 6.3.2.32). Catalysed by gamma-F420-2:alpha-L-glutamate ligase: cofF (MMOS7_02010).
* L-Aspartate 4-semialdehyde <=> (2S,4S)-4-Hydroxy-2,3,4,5-tetrahydrodipicolinate. L-Aspartate 4-semialdehyde + Pyruvate <=> (2S,4S)-4-Hydroxy-2,3,4,5-tetrahydrodipicolinate + H2O (R10147, EC 4.3.3.7). Catalysed by 4-hydroxy-tetrahydrodipicolinate synthase: dapA (MMOS7_06190).
* Ammonia <=> L-Glutamine. ATP + L-Glutamate + Ammonia <=> ADP + Orthophosphate + L-Glutamine (R00253, EC 6.3.1.2). Catalysed by glutamine synthetase: glnA (MMOS7_13140).
* Nitrogen <=> Ammonia. 16 ATP + Nitrogen + 8 Reduced ferredoxin + 8 H+ + 16 H2O <=> 16 Orthophosphate + 16 ADP + 8 Oxidized ferredoxin + 2 Ammonia + Hydrogen (R05185, EC 1.18.6.1). Catalysed by nitrogenase molybdenum-iron protein alpha chain: nifD; nitrogenase iron protein NifH: nifH; nitrogenase molybdenum-iron protein beta chain: nifK.
* D-Glucose 1-phosphate <=> UDP-glucose. UTP + D-Glucose 1-phosphate <=> Diphosphate + UDP-glucose (R00289, EC 2.7.7.9). Catalysed by UTP--glucose-1-phosphate uridylyltransferase: MMOS7_11980.
* O-Phospho-L-serine <=> L-Serine. O-Phospho-L-serine + H2O <=> L-Serine + Orthophosphate (R00582, EC 3.1.3.3). Catalysed by phosphoserine phosphatase: serB (MMOS7_05830).
* Ethanol <=> Acetaldehyde. Ethanol + NAD+ <=> Acetaldehyde + NADH + H+ (R00754, EC 1.1.1.1). Catalysed by alcohol dehydrogenase: MMOS7_08580.
* D-Fructose 1-phosphate <=> Glycerone phosphate. D-Fructose 1-phosphate <=> Glycerone phosphate + D-Glyceraldehyde (R02568, EC 4.1.2.13). Catalysed by fructose 1,6-bisphosphate aldolase/phosphatase: fbpA; fructose-bisphosphate aldolase / 6-deoxy-5-ketofructose 1-phosphate synthase: fba; fructose-bisphosphate aldolase / 2-amino-3,7-dideoxy-D-threo-hept-6-ulosonate synthase: MMOS7_07320.
* beta-D-Glucose <=> beta-D-Glucose 6-phosphate. beta-D-Glucose + ADP <=> beta-D-Glucose 6-phosphate + AMP (R09086, EC 2.7.1.147). Catalysed by ADP-dependent phosphofructokinase/glucokinase: pfkC.
* alpha-D-Glucose <=> alpha-D-Glucose 6-phosphate. alpha-D-Glucose + ADP <=> alpha-D-Glucose 6-phosphate + AMP (R09085, EC 2.7.1.147). Catalysed by ADP-dependent phosphofructokinase/glucokinase: pfkC.
* L-Homoserine <=> O-Phospho-L-homoserine. ATP + L-Homoserine <=> ADP + O-Phospho-L-homoserine (R01771, EC 2.7.1.39). Catalysed by homoserine kinase: thrB (MMOS7_03290).
* O-Phospho-L-homoserine <=> L-Threonine. O-Phospho-L-homoserine + H2O <=> L-Threonine + Orthophosphate (R01466, EC 4.2.3.1). Catalysed by threonine synthase: thrC (MMOS7_01660).
* L-Homoserine <=> L-Aspartate 4-semialdehyde. L-Homoserine + NAD+ <=> L-Aspartate 4-semialdehyde + NADH + H+ (R01773, EC 1.1.1.3). Catalysed by homoserine dehydrogenase: hom (MMOS7_18170).
* L-Homoserine <=> L-Aspartate 4-semialdehyde. L-Homoserine + NADP+ <=> L-Aspartate 4-semialdehyde + NADPH + H+ (R01775, EC 1.1.1.3). Catalysed by homoserine dehydrogenase: hom.
* (S)-Lactaldehyde <=> (S)-Lactate. (S)-Lactaldehyde + NAD+ + H2O <=> (S)-Lactate + NADH + H+ (R01446, EC 1.2.1.22). Catalysed by lactaldehyde dehydrogenase: MMOS7_15930.
* N-Succinyl-LL-2,6-diaminoheptanedioate <=> LL-2,6-Diaminoheptanedioate. N-Succinyl-LL-2,6-diaminoheptanedioate + H2O <=> Succinate + LL-2,6-Diaminoheptanedioate (R02734, EC 3.5.1.18). Catalysed by succinyl-diaminopimelate desuccinylase: MMOS7_15030.
* LL-2,6-Diaminoheptanedioate <=> meso-2,6-Diaminoheptanedioate (R02735, EC 5.1.1.7). Catalysed by diaminopimelate epimerase: dapF (MMOS7_09930).
* meso-2,6-Diaminoheptanedioate <=> L-Lysine. meso-2,6-Diaminoheptanedioate <=> L-Lysine + CO2 (R00451, EC 4.1.1.20). Catalysed by diaminopimelate decarboxylase: lysA (MMOS7_13080).
* L-Fuculose 1-phosphate <=> (S)-Lactaldehyde + Glycerone phosphate. L-Fuculose 1-phosphate <=> Glycerone phosphate + (S)-Lactaldehyde (R02262, EC 4.1.2.17). Catalysed by L-fuculose-phosphate aldolase: MMOS7_12950.
* 2-Carboxy-2,5-dihydro-5-oxofuran-2-acetate <=> 2-Oxo-2,3-dihydrofuran-5-acetate. 2-Carboxy-2,5-dihydro-5-oxofuran-2-acetate <=> 2-Oxo-2,3-dihydrofuran-5-acetate + CO2 (R03470, EC 4.1.1.44). Catalysed by 4-carboxymuconolactone decarboxylase: MMOS7_08530.
* 2,3,4,5-Tetrahydrodipicolinate <=> (2S,4S)-4-Hydroxy-2,3,4,5-tetrahydrodipicolinate. 2,3,4,5-Tetrahydrodipicolinate + NAD+ + H2O <=> (2S,4S)-4-Hydroxy-2,3,4,5-tetrahydrodipicolinate + NADH + H+ (R04198, EC 1.17.1.8). Catalysed by 4-hydroxy-tetrahydrodipicolinate reductase: dapB (MMOS7_09990).
* 2,3,4,5-Tetrahydrodipicolinate <=> (2S,4S)-4-Hydroxy-2,3,4,5-tetrahydrodipicolinate. 2,3,4,5-Tetrahydrodipicolinate + NADP+ + H2O <=> (2S,4S)-4-Hydroxy-2,3,4,5-tetrahydrodipicolinate + NADPH + H+ (R04199, EC 1.17.1.8). Catalysed by 4-hydroxy-tetrahydrodipicolinate reductase: dapB.
* N-Succinyl-LL-2,6-diaminoheptanedioate <=> N-Succinyl-2-L-amino-6-oxoheptanedioate. N-Succinyl-LL-2,6-diaminoheptanedioate + 2-Oxoglutarate <=> N-Succinyl-2-L-amino-6-oxoheptanedioate + L-Glutamate (R04475, EC 2.6.1.17). Catalysed by acetylornithine/N-succinyldiaminopimelate aminotransferase: argD (MMOS7_12090).
* trans-3-Chloro-2-propene-1-ol <=> trans-3-Chloroallyl aldehyde. trans-3-Chloro-2-propene-1-ol + NAD+ <=> trans-3-Chloroallyl aldehyde + NADH + H+ (R05233, EC 1.1.1.1). Catalysed by alcohol dehydrogenase: MMOS7_08580.
* cis-3-Chloro-2-propene-1-ol <=> cis-3-Chloroallyl aldehyde. cis-3-Chloro-2-propene-1-ol + NAD+ <=> cis-3-Chloroallyl aldehyde + NADH + H+ (R05234, EC 1.1.1.1). Catalysed by alcohol dehydrogenase: MMOS7_08580.
* 1-Hydroxymethylnaphthalene <=> 1-Naphthaldehyde. 1-Hydroxymethylnaphthalene + NAD+ <=> 1-Naphthaldehyde + NADH + H+ (R06917, EC 1.1.1.1). Catalysed by alcohol dehydrogenase: MMOS7_08580.
* (2-Naphthyl)methanol <=> 2-Naphthaldehyde. (2-Naphthyl)methanol + NAD+ <=> 2-Naphthaldehyde + NADH + H+ (R06927, EC 1.1.1.1). Catalysed by alcohol dehydrogenase: MMOS7_08580.
* 2,4-Diamino-6-nitrotoluene <=> 2,4-Diamino-6-hydroxylaminotoluene (R08034, EC 1.2.7.1). Catalysed by pyruvate ferredoxin oxidoreductase alpha subunit: porA; pyruvate ferredoxin oxidoreductase beta subunit: porB; pyruvate ferredoxin oxidoreductase delta subunit: MMOS7_14150, porC; pyruvate ferredoxin oxidoreductase gamma subunit: porD; anaerobic carbon-monoxide dehydrogenase iron sulfur subunit: porF, porE.

## Other genes on the map
* MMOS7_06650: methyl coenzyme M reductase system component A2 [K00400]
* MMOS7_17430: amino acid ABC transporter ATP-binding protein [K00400]
* mcrC (MMOS7_16690): methyl-coenzyme M reductase I protein C [K03421]
* mcrD (MMOS7_16680): methyl-coenzyme M reductase I protein D [K03422]

This pathway is Microbial metabolism in diverse environments - Methanococcus maripaludis OS7.
KEGG pathway mmao01120

## Modules complete in this genome
* Coenzyme M biosynthesis (M00358)
* Methanogenesis, acetate => methane (M00357)
* Pentose phosphate pathway, non-oxidative phase, fructose-6P => ribose-5P (M00007)
* F420 biosynthesis, archaea (M00378)
* Incomplete reductive citrate cycle, acetyl-CoA => oxoglutarate (M00620)
* Acetyl-CoA pathway, CO2 => acetyl-CoA (M00422)
* 2-Oxocarboxylic acid chain extension, 2-oxoglutarate => 2-oxoadipate => 2-oxopimelate => 2-oxosuberate (M00608)
* Methanogenesis, CO2 => methane (M00567)
* Pentose phosphate pathway, archaea, fructose-6P => ribose-5P (M00580)
* Nitrogen fixation, nitrogen => ammonia (M00175)

## Related pathways
* Glycolysis / Gluconeogenesis; Citrate cycle (TCA cycle); Pentose phosphate pathway; Fructose and mannose metabolism; Purine metabolism; Glycine, serine and threonine metabolism; Lysine biosynthesis; Lysine degradation; Tyrosine metabolism; Phenylalanine metabolism; Benzoate degradation; Pyruvate metabolism; Chloroalkane and chloroalkene degradation; Naphthalene degradation; Glyoxylate and dicarboxylate metabolism; Nitrotoluene degradation; Methane metabolism; Carbon fixation by Calvin cycle; Other carbon fixation pathways; Vitamin B6 metabolism; Nicotinate and nicotinamide metabolism; Nitrogen metabolism; Sulfur metabolism
